Vitamin B6 metabolism in Pseudoflavonifractor sp. An85
Subsystem of 1965661.0 (lanl/friendlyNets), a genome-scale metabolic model of Pseudoflavonifractor sp. An85. It holds 5 reactions and 3 genes.
The model file names no subsystems; reactions are grouped by the subsystem or pathway that their identifiers have in BiGG, VMH, KEGG or MetaCyc, so a group may be only a fragment of its pathway.

- Pyridoxal + ATP -> Pyridoxal phosphate + ADP + H+ in the cytosol. ATP:pyridoxal 5'-phosphotransferase (EC 2.7.1.35), encoded by WP_087258422.1.
- 4-(Phosphonooxy)-threonine + H2O -> 4-Hydroxy-L-threonine + Phosphate in the cytosol. O-Phospho-4-hydroxy-L-threonine phospho-lyase (adding water) (EC 4.2.3.1), encoded by WP_087254884.1.
- Pyridoxol + ATP -> Pyridoxine phosphate + ADP + H+ in the cytosol. ATP:pyridoxine 5'-phosphotransferase (EC 2.7.1.-, 2.7.1.35), encoded by WP_087258422.1.
- PM + ATP -> Pyridoxamine phosphate + ADP + H+ in the cytosol. ATP:pyridoxal 5'-phosphotransferase (EC 2.7.1.35), encoded by WP_087258422.1.
- 2-Oxoglutarate + 4-(Phosphonooxy)-threonine <-> 2-Oxo-3-hydroxy-4-phosphobutanoate + L-Glutamate in the cytosol. O-Phospho-4-hydroxy-L-threonine:2-oxoglutarate aminotransferase (EC 2.6.1.52), encoded by WP_087255695.1.

Genes: WP_087258422.1, WP_087254884.1, WP_087255695.1